AGORA2 Streptococcus pneumoniae MNZ11b: Heme synthesis
Organism: Streptococcus pneumoniae MNZ11b
7 reactions and 2 genes.

reaction | equation | compartment | EC | gene rule | PMID
FCLTc: Ferrochelatase, Cytosol | Fe2+ + Protoporphyrin -> 2 proton + Protoheme | cytosol | - | SP3UMMC_RS0101385 | -
G1SAT: glutamate-1-semialdehyde aminotransferase | L-Glutamate 1-semialdehyde <-> 5-Amino-4-oxopentanoate | cytosol | 5.4.3.8 | - | -
PPBNGS: Porphobilinogen Synthase | 2 5-Amino-4-oxopentanoate -> 2 Water + proton + Porphobilinogen | cytosol | 4.2.1.24 | - | -
HMBS: Hydroxymethylbilane Synthase | Water + 4 Porphobilinogen -> Hydroxymethylbilane + 4 Ammonium | cytosol | 2.5.1.61, 4.3.1.8 | - | -
UPP3S: Uroporphyrinogen-Iii Synthase | Hydroxymethylbilane -> Water + Uroporphyrinogen III | cytosol | 4.2.1.75 | - | -
UPPDC1: Uroporphyrinogen Decarboxylase (Uroporphyrinogen Iii) | 4 proton + Uroporphyrinogen III -> 4 Carbon dioxide + Coproporphyrinogen III | cytosol | 4.1.1.37 | - | -
CPPPGO: Coproporphyrinogen Oxidase (O2 Required) | Coproporphyrinogen III + 2 proton + O2 -> 2 Carbon dioxide + 2 Water + Protoporphyrinogen IX | cytosol | 1.3.3.3 | SP3UMMC_RS0102895 | -

Genes: SP3UMMC_RS0102895, SP3UMMC_RS0101385